One subsystem of gapfilled_cpd00034_c0 (C-CoMP-STC/GEM-mit1002), a genome-scale metabolic model of an organism or community that the file does not name: 11 reactions and 12 genes.
The model file names no subsystems; reactions are grouped by the subsystem or pathway that their identifiers have in BiGG, VMH, KEGG or MetaCyc, so a group may be only a fragment of its pathway.

reaction | equation | compartment | EC | gene rule | PMID
L-Tyrosine:2-oxoglutarate aminotransferase | 2-Oxoglutarate + L-Tyrosine ⇌ L-Glutamate + p-hydroxyphenylpyruvate | cytosol | 2.6.1.1, 2.6.1.5, 2.6.1.57 | 2548 or 2073 or 2183 | -
4-Hydroxyphenylpyruvate:oxygen oxidoreductase (hydroxylating,decarboxylating) | O2 + p-hydroxyphenylpyruvate → CO2 + Homogentisate | cytosol | 1.13.11.27 | 1490 | -
chorismate pyruvate-lyase (4-hydroxybenzoate-forming) | Chorismate → Pyruvate + 4-Hydroxybenzoate | cytosol | 4.1.3.40 | 64 | -
solanesyl-diphosphate:4-hydroxybenzoate nonaprenyltransferase | 4-Hydroxybenzoate + Solanesyl diphosphate → PPi + H+ + Nonaprenyl-4-hydroxybenzoate | cytosol | 2.5.1.39 | 65 | -
all-trans-octaprenyl-diphosphate:4-hydroxybenzoate 3-octaprenyltransferase | 4-Hydroxybenzoate + Farnesylfarnesylgeraniol → PPi + H+ + 3-Octaprenyl-4-hydroxybenzoate | cytosol | 2.5.1.-, 2.5.1.39 | 65 | -
3-octaprenyl-4-hydroxybenzoate carboxy-lyase | H+ + 3-Octaprenyl-4-hydroxybenzoate → CO2 + 2-Octaprenylphenol | cytosol | 4.1.1.- | 3497 | -
rxn03394 | NADPH + O2 + H+ + 2-Octaprenylphenol → H2O + NADP + 2-Octaprenyl-6-hydroxyphenol | cytosol | 1.14.13.- | 2881 | -
S-adenosyl-L-methionine:3-(all-trans-octaprenyl)benzene-1,2-diol 2-O-methyltransferase | S-Adenosyl-L-methionine + 2-Octaprenyl-6-hydroxyphenol ⇌ S-Adenosyl-homocysteine + H+ + 2-Octaprenyl-6-methoxyphenol | cytosol | 2.1.1.222 | 3656 or 2109 or 3656 or 2109 | -
3-demethylubiquinone-9 3-o-methyltransferase | S-Adenosyl-L-methionine + 2-Octaprenyl-3-methyl-5-hydroxy-6-methoxy-1,4-benzoquinone ⇌ S-Adenosyl-homocysteine + H+ + Ubiquinone-8 | cytosol | 2.1.1.64 | 3656 or 2109 or 3656 or 2109 | -
rxn03396 | NADPH + O2 + 2-Octaprenyl-6-methoxyphenol → H2O + NADP + H+ + 2-Octaprenyl-6-methoxy-1,4-benzoquinone | cytosol | 1.14.13.- | 2882 | -
2-Octaprenyl-3-methyl-6-methoxy-1,4-benzoquinone ,NADPH2:oxygen oxidoreductase | NADPH + O2 + H+ + 2-Octaprenyl-3-methyl-6-methoxy-1,4-benzoquinone → H2O + NADP + 2-Octaprenyl-3-methyl-5-hydroxy-6-methoxy-1,4-benzoquinone | cytosol | 1.14.13.- | 1428 | -

Subsystem: Ubiquinone and other terpenoid-quinone biosynthesis